Histidine metabolism in Lactobacillus johnsonii
Subsystem of Lactobacillus johnsonii strain UMNLJ114 (Tjmoutinho/Lactobacillus), a genome-scale metabolic model of Lactobacillus johnsonii. It holds 4 reactions and 4 genes.
The model file names no subsystems; reactions are grouped by the subsystem or pathway that their identifiers have in BiGG, VMH, KEGG or MetaCyc, so a group may be only a fragment of its pathway.

reaction | equation | compartment | EC | gene rule | PMID
rxn02353_c: beta-Alanyl-N(pai)-methyl-L-histidine hydrolase | H2O + Anserine <-> beta-Alanine + 1-Methylhistidine | cytosol | 3.4.13.20, 3.4.13.5 | 33959_._337_._peg_._686 | -
rxn00376_c: N-Formyl-L-aspartate amidohydrolase | H2O + N-Formyl-L-aspartate <-> L-Aspartate + Formate | cytosol | 3.5.1.15, 3.5.1.8 | 33959_._337_._peg_._1530 | -
rxn00866_c: L-histidine carboxy-lyase (histamine-forming) | H+ + L-Histidine <-> CO2 + Histamine | cytosol | 4.1.1.22, 4.1.1.28 | 33959_._337_._peg_._1529 | -
rxn01641_c: 5-Formiminotetrahydrofolate:L-glutamate N-formiminotransferase | L-Glutamate + 5-Formiminotetrahydrofolate <-> Tetrahydrofolate + N-Formimino-L-glutamate | cytosol | 2.1.2.5 | 33959_._337_._peg_._630 | -